A KEGG organism pathway
Organism: Gossypium raimondii (Eukaryotes > Plants > Eudicots > Mallow family)
Genes are placed on KEGG's reference pathway by orthology. The organism may not use every step.

Reaction sequence 1
Step 1: ADP => dADP. dADP + Thioredoxin disulfide + H2O <=> Thioredoxin + ADP (R02017, EC 1.17.4.1). Catalysed by ribonucleoside-diphosphate reductase subunit M1: 105785380, 105787887; ribonucleoside-diphosphate reductase subunit M2: 105777778, 105796620.
Step 2: dADP <=> dATP. ATP + dADP <=> ADP + dATP (R01137, EC 2.7.4.6). Catalysed by nucleoside-diphosphate kinase: 105762134, 105765309, 105791707, 105800218, 105800820.
Step 3: New starting compound: GDP => dGDP. dGDP + Thioredoxin disulfide + H2O <=> GDP + Thioredoxin (R02019, EC 1.17.4.1). Catalysed by ribonucleoside-diphosphate reductase subunit M1: 105785380, 105787887; ribonucleoside-diphosphate reductase subunit M2: 105777778, 105796620.
Step 4: dGDP <=> dGTP. ATP + dGDP <=> ADP + dGTP (R01857, EC 2.7.4.6). Catalysed by nucleoside-diphosphate kinase: 105762134, 105765309, 105791707, 105800218, 105800820.
Step 5: New starting compound: CDP => dCDP. dCDP + Thioredoxin disulfide + H2O <=> Thioredoxin + CDP (R02024, EC 1.17.4.1). Catalysed by ribonucleoside-diphosphate reductase subunit M1: 105785380, 105787887; ribonucleoside-diphosphate reductase subunit M2: 105777778, 105796620.
Step 6: dCDP <=> dCTP. ATP + dCDP <=> ADP + dCTP (R02326, EC 2.7.4.6). Catalysed by nucleoside-diphosphate kinase: 105762134, 105765309, 105791707, 105800218, 105800820.
Step 7: New starting compound: UDP <=> dUDP. dUDP + Thioredoxin disulfide + H2O <=> Thioredoxin + UDP (R02018, EC 1.17.4.1). Catalysed by ribonucleoside-diphosphate reductase subunit M1: 105785380, 105787887; ribonucleoside-diphosphate reductase subunit M2: 105777778, 105796620.
Step 8: dUDP <=> dUTP. ATP + dUDP <=> ADP + dUTP (R02331, EC 2.7.4.6). Catalysed by nucleoside-diphosphate kinase: 105762134, 105765309, 105791707, 105800218, 105800820.

Reaction sequence 2
Step 1: UDP <=> dUDP. Reaction R02018 (105785380, 105787887, 105777778, 105796620), as in step 7 of reaction sequence 1.
Step 2: dUDP <=> dUTP. Reaction R02331 (105762134, 105765309, 105791707, 105800218, 105800820), as in step 8 of reaction sequence 1.
Step 3: dUTP => dUMP. dUTP + H2O <=> dUMP + Diphosphate (R02100, EC 3.6.1.23). Catalysed by dUTP diphosphatase: 105769610.
Step 4: dUMP => dTMP. dUMP + 5,10-Methylenetetrahydrofolate <=> Dihydrofolate + dTMP (R02101, EC 2.1.1.45). Catalysed by dihydrofolate reductase / thymidylate synthase: 105769038, 105772952, 105795321.
Step 5: dTMP => dTDP. ATP + dTMP <=> ADP + dTDP (R02094, EC 2.7.4.9). Catalysed by dTMP kinase: 105788974, 105803622.
Step 6: dTDP <=> dTTP. ATP + dTDP <=> ADP + dTTP (R02093, EC 2.7.4.6). Catalysed by nucleoside-diphosphate kinase: 105762134, 105765309, 105791707, 105800218, 105800820.

Reaction sequence 3
Step 1: IMP => Xanthosine 5'-phosphate. IMP + NAD+ + H2O <=> Xanthosine 5'-phosphate + NADH + H+ (R01130, EC 1.1.1.205). Catalysed by IMP dehydrogenase: 105783528.
Step 2: Xanthosine 5'-phosphate => GMP. ATP + Xanthosine 5'-phosphate + Ammonia <=> AMP + Diphosphate + GMP (R01230, EC 6.3.5.2). Catalysed by GMP synthase (glutamine-hydrolysing): 105789123, 105792225. Alternatively: ATP + Xanthosine 5'-phosphate + L-Glutamine + H2O <=> AMP + Diphosphate + GMP + L-Glutamate (R01231, EC 6.3.5.2). Catalysed by GMP synthase (glutamine-hydrolysing): 105789123, 105792225.
Step 3: GMP <=> GDP. ATP + GMP <=> ADP + GDP (R00332, EC 2.7.4.8). Catalysed by guanylate kinase: 105761644, 105777873, 105788379, 105799505, 105800326.
Step 4: GDP <=> GTP. ATP + GDP <=> ADP + GTP (R00330, EC 2.7.4.6). Catalysed by nucleoside-diphosphate kinase: 105762134, 105765309, 105791707, 105800218, 105800820.

Reaction sequence 4
Step 1: UMP <=> UDP. ATP + UMP <=> ADP + UDP (R00158, EC 2.7.4.14, 2.7.4.22). Catalysed by uridylate kinase: 105788069; UMP-CMP kinase: 105780862, 105782147.
Step 2: UDP <=> UTP. ATP + UDP <=> ADP + UTP (R00156, EC 2.7.4.6). Catalysed by nucleoside-diphosphate kinase: 105762134, 105765309, 105791707, 105800218, 105800820.
Step 3: UTP => CTP. ATP + UTP + Ammonia <=> ADP + Orthophosphate + CTP (R00571, EC 6.3.4.2). Catalysed by CTP synthase: 105763103, 105783007, 105783137, 105790426, 105802977. Alternatively: ATP + UTP + L-Glutamine + H2O <=> ADP + Orthophosphate + CTP + L-Glutamate (R00573, EC 6.3.4.2). Catalysed by CTP synthase: 105763103, 105783007, 105783137, 105790426, 105802977.
Step 4: CTP <=> CDP. ATP + CDP <=> ADP + CTP (R00570, EC 2.7.4.6). Catalysed by nucleoside-diphosphate kinase: 105762134, 105765309, 105791707, 105800218, 105800820.

Reaction sequence 5
Step 1: IMP => N6-(1,2-Dicarboxyethyl)-AMP. GTP + IMP + L-Aspartate <=> GDP + Orthophosphate + N6-(1,2-Dicarboxyethyl)-AMP (R01135, EC 6.3.4.4). Catalysed by adenylosuccinate synthase: 105786386.
Step 2: N6-(1,2-Dicarboxyethyl)-AMP => AMP. N6-(1,2-Dicarboxyethyl)-AMP <=> Fumarate + AMP (R01083, EC 4.3.2.2). Catalysed by adenylosuccinate lyase: 105780283.
Step 3: AMP <=> ADP. ATP + AMP <=> 2 ADP (R00127, EC 2.7.4.3). Catalysed by adenylate kinase: 105764778, 105769463, 105770354, 105774117, 105776366, 105777552, 105779760, 105785856, 105786375, 105786400, 105800828; adenylate kinase: 105790502.
Step 4: ADP <=> ATP. ATP + NDP <=> ADP + Nucleoside triphosphate (R00331, EC 2.7.4.6). Catalysed by nucleoside-diphosphate kinase: 105762134, 105765309, 105791707, 105800218, 105800820.

Reaction sequence 6 (genes listed for only part of it)
Step 1: AMP => IMP. AMP + H2O <=> IMP + Ammonia (R00181, EC 3.5.4.6). Catalysed by AMP deaminase: 105779933, 105785519, 105799960.
Step 2: IMP => Inosine. IMP + H2O <=> Inosine + Orthophosphate (R01126, EC 3.1.3.5). Catalysed by 5'/3'-nucleotidase: 105774531, 105774602, 105777014, 105784739, 105784740.
Step 3: From the substrate of step 1: AMP => Adenosine. AMP + H2O <=> Adenosine + Orthophosphate (R00183, EC 3.1.3.5). Catalysed by 5'/3'-nucleotidase: 105774531, 105774602, 105777014, 105784739, 105784740.
Step 4: Adenosine => Inosine. Reaction R01560. No gene is listed for this step.
Step 5: Inosine <=> Hypoxanthine. Reaction R01863. No gene is listed for this step.
Step 6: Hypoxanthine => Xanthine. Hypoxanthine + NAD+ + H2O <=> Xanthine + NADH + H+ (R01768, EC 1.17.1.4). Catalysed by xanthine dehydrogenase/oxidase: 105799411. Alternatively: Hypoxanthine + Oxygen + H2O <=> Xanthine + Hydrogen peroxide (R01769, EC 1.17.3.2). Catalysed by xanthine dehydrogenase/oxidase: 105799411.
Step 7: Xanthine => Urate. Xanthine + NAD+ + H2O <=> Urate + NADH + H+ (R02103, EC 1.17.1.4). Catalysed by xanthine dehydrogenase/oxidase: 105799411. Alternatively: Xanthine + H2O + Oxygen <=> Urate + Hydrogen peroxide (R02107, EC 1.17.3.2). Catalysed by xanthine dehydrogenase/oxidase: 105799411.

Further reactions
* GMP => Guanosine. GMP + H2O <=> Guanosine + Orthophosphate (R01227, EC 3.1.3.5). Catalysed by 5'/3'-nucleotidase: 105774531, 105774602, 105777014, 105784739, 105784740.
* ADP => AMP. ADP + H2O <=> AMP + Orthophosphate (R00122, EC 3.6.1.5). Catalysed by apyrase: 105764516, 105782617; apyrase: 105783326, 105804542.
* Adenine <=> AMP. AMP + Diphosphate <=> Adenine + 5-Phospho-alpha-D-ribose 1-diphosphate (R00190, EC 2.4.2.7). Catalysed by adenine phosphoribosyltransferase: 105765128, 105769504, 105770344, 105770740, 105773137, 105774060.
* Hypoxanthine => IMP. IMP + Diphosphate <=> Hypoxanthine + 5-Phospho-alpha-D-ribose 1-diphosphate (R01132, EC 2.4.2.8). Catalysed by hypoxanthine phosphoribosyltransferase: 105773929.
* GDP => GMP. GDP + H2O <=> GMP + Orthophosphate (R00328, EC 3.6.1.5). Catalysed by apyrase: 105764516, 105782617; apyrase: 105783326, 105804542.
* dGMP => Deoxyguanosine. dGMP + H2O <=> Deoxyguanosine + Orthophosphate (R01968, EC 3.1.3.5, 3.1.3.89). Catalysed by 5'/3'-nucleotidase: 105774531, 105774602, 105777014, 105784739, 105784740; 5'-deoxynucleotidase: 105780628, 105782958.
* Guanine => GMP. GMP + Diphosphate <=> Guanine + 5-Phospho-alpha-D-ribose 1-diphosphate (R01229, EC 2.4.2.8). Catalysed by hypoxanthine phosphoribosyltransferase: 105773929.
* dGMP <=> dGDP. ATP + dGMP <=> ADP + dGDP (R02090, EC 2.7.4.8). Catalysed by guanylate kinase: 105761644, 105777873, 105788379, 105799505, 105800326.
* CDP => CMP. CDP + H2O <=> CMP + Orthophosphate (R00514, EC 3.6.1.5). Catalysed by apyrase: 105764516, 105782617; apyrase: 105783326, 105804542.
* Uracil => UMP. UMP + Diphosphate <=> Uracil + 5-Phospho-alpha-D-ribose 1-diphosphate (R00966, EC 2.4.2.9). Catalysed by uracil phosphoribosyltransferase: 105799829.
* UMP => Uridine. UMP + H2O <=> Uridine + Orthophosphate (R00963, EC 3.1.3.5). Catalysed by 5'/3'-nucleotidase: 105774531, 105774602, 105777014, 105784739, 105784740.
* Uridine => UMP. ATP + Uridine <=> ADP + UMP (R00964, EC 2.7.1.48). Catalysed by uridine kinase: 105764436, 105764740, 105768597, 105769512, 105779234, 105782322, 105783095, 105783717, 105798438.
* Uridine => UMP. GTP + Uridine <=> GDP + UMP (R00968, EC 2.7.1.48). Catalysed by uridine kinase: 105764436, 105764740, 105768597, 105769512, 105779234, 105782322, 105783095, 105783717, 105798438.
* Uridine => Uracil. Uridine + H2O <=> Uracil + D-Ribose (R01080, EC 3.2.2.3). Catalysed by uridine nucleosidase: 105766693, 105780060, 105799686.
* CMP => Cytidine. CMP + H2O <=> Cytidine + Orthophosphate (R00511, EC 3.1.3.5, 3.1.3.91). Catalysed by 5'/3'-nucleotidase: 105774531, 105774602, 105777014, 105784739, 105784740; 7-methylguanosine nucleotidase: 105770665.
* Cytidine => CMP. ATP + Cytidine <=> ADP + CMP (R00513, EC 2.7.1.48). Catalysed by uridine kinase: 105764436, 105764740, 105768597, 105769512, 105779234, 105782322, 105783095, 105783717, 105798438.
* CMP <=> CDP. ATP + CMP <=> ADP + CDP (R00512, EC 2.7.4.14). Catalysed by UMP-CMP kinase: 105780862, 105782147.
* Cytidine => CMP. GTP + Cytidine <=> GDP + CMP (R00517, EC 2.7.1.48). Catalysed by uridine kinase: 105764436, 105764740, 105768597, 105769512, 105779234, 105782322, 105783095, 105783717, 105798438.
* Cytidine => Uridine. Cytidine + H2O <=> Uridine + Ammonia (R01878, EC 3.5.4.5). Catalysed by cytidine deaminase: 105770511, 105783815, 105792933.
* dCTP => dCMP. dCTP + H2O <=> dCMP + Diphosphate (R01668, EC 3.6.1.12). Catalysed by dCTP diphosphatase: 105775030, 105788325, 105790578, 105796430, 105803336, 105804233.
* dCMP => dUMP. dCMP + H2O <=> dUMP + Ammonia (R01663, EC 3.5.4.12). Catalysed by dCMP deaminase: 105764791.
* dUMP => dUDP. ATP + dUMP <=> ADP + dUDP (R02098, EC 2.7.4.9). Catalysed by dTMP kinase: 105788974, 105803622.
* dUMP => Deoxyuridine. dUMP + H2O <=> Deoxyuridine + Orthophosphate (R02102, EC 3.1.3.5, 3.1.3.89). Catalysed by 5'/3'-nucleotidase: 105774531, 105774602, 105777014, 105784739, 105784740; 5'-deoxynucleotidase: 105780628, 105782958.
* Deoxyuridine => dUMP. ATP + Deoxyuridine <=> ADP + dUMP (R02099, EC 2.7.1.21). Catalysed by thymidine kinase: 105772180, 105803430.
* dCMP => Deoxycytidine. dCMP + H2O <=> Deoxycytidine + Orthophosphate (R01664, EC 3.1.3.5, 3.1.3.89). Catalysed by 5'/3'-nucleotidase: 105774531, 105774602, 105777014, 105784739, 105784740; 5'-deoxynucleotidase: 105780628, 105782958.
* dCMP <=> dCDP. ATP + dCMP <=> ADP + dCDP (R01665, EC 2.7.4.14). Catalysed by UMP-CMP kinase: 105780862, 105782147.
* Deoxycytidine => Deoxyuridine. Deoxycytidine + H2O <=> Deoxyuridine + Ammonia (R02485, EC 3.5.4.5). Catalysed by cytidine deaminase: 105770511, 105783815, 105792933.
* dTMP => Thymidine. dTMP + H2O <=> Thymidine + Orthophosphate (R01569, EC 3.1.3.5, 3.1.3.89). Catalysed by 5'/3'-nucleotidase: 105774531, 105774602, 105777014, 105784739, 105784740; 5'-deoxynucleotidase: 105780628, 105782958.
* Thymidine => dTMP. ATP + Thymidine <=> ADP + dTMP (R01567, EC 2.7.1.21). Catalysed by thymidine kinase: 105772180, 105803430.
* dTDP => dTMP. dTDP + H2O <=> dTMP + Orthophosphate (R02092, EC 3.6.1.5). Catalysed by apyrase: 105764516, 105782617; apyrase: 105783326, 105804542.
* dTTP => dTDP. dTTP + H2O <=> dTDP + Orthophosphate (R02095, EC 3.6.1.5). Catalysed by apyrase: 105764516, 105782617; apyrase: 105783326, 105804542.
* dTTP => dTMP. dTTP + H2O <=> dTMP + Diphosphate (R11323, EC 3.6.1.9). Catalysed by ectonucleotide pyrophosphatase/phosphodiesterase family member 1/3: 105769790, 105772775.
* Adenosine <=> AMP. ATP + Adenosine <=> ADP + AMP (R00185, EC 2.7.1.20). Catalysed by adenosine kinase: 105770946, 105799776.
* Xanthine => Xanthosine 5'-phosphate. Xanthosine 5'-phosphate + Diphosphate <=> Xanthine + 5-Phospho-alpha-D-ribose 1-diphosphate (R02142, EC 2.4.2.8). Catalysed by hypoxanthine phosphoribosyltransferase: 105773929.
* Xanthosine 5'-phosphate => Xanthosine. Xanthosine 5'-phosphate + H2O <=> Xanthosine + Orthophosphate (R02719, EC 3.1.3.5). Catalysed by 5'/3'-nucleotidase: 105774531, 105774602, 105777014, 105784739, 105784740.
* ATP => ADP. ATP + H2O <=> ADP + Orthophosphate (R00086, EC 3.6.1.15, 3.6.1.5). Catalysed by apyrase: 105764516, 105782617; nucleoside-triphosphatase: 105800632; apyrase: 105783326, 105804542.
* ATP => AMP. ATP + H2O <=> AMP + Diphosphate (R00087, EC 3.6.1.9). Catalysed by ectonucleotide pyrophosphatase/phosphodiesterase family member 1/3: 105769790, 105772775.
* GTP => GDP. GTP + H2O <=> GDP + Orthophosphate (R00335, EC 3.6.1.5). Catalysed by apyrase: 105764516, 105782617; apyrase: 105783326, 105804542.
* GTP => GMP. GTP + H2O <=> GMP + Diphosphate (R00426, EC 3.6.1.9). Catalysed by ectonucleotide pyrophosphatase/phosphodiesterase family member 1/3: 105769790, 105772775.
* UTP => UDP. UTP + H2O <=> UDP + Orthophosphate (R00159, EC 3.6.1.5). Catalysed by apyrase: 105764516, 105782617; apyrase: 105783326, 105804542.
* UTP => UMP. UTP + H2O <=> UMP + Diphosphate (R00662, EC 3.6.1.9). Catalysed by ectonucleotide pyrophosphatase/phosphodiesterase family member 1/3: 105769790, 105772775.
* CTP => CMP. CTP + H2O <=> CMP + Diphosphate (R00515, EC 3.6.1.9). Catalysed by ectonucleotide pyrophosphatase/phosphodiesterase family member 1/3: 105769790, 105772775.
* CTP => CDP. CTP + H2O <=> CDP + Orthophosphate (R00569, EC 3.6.1.5). Catalysed by apyrase: 105764516, 105782617; apyrase: 105783326, 105804542.
* XTP => Xanthosine 5'-phosphate. XTP + H2O <=> Xanthosine 5'-phosphate + Diphosphate (R02720, EC 3.6.1.66). Catalysed by XTP/dITP diphosphohydrolase: 105800346.
* dIDP <=> dITP. ATP + dIDP <=> ADP + dITP (R03530, EC 2.7.4.6). Catalysed by nucleoside-diphosphate kinase: 105762134, 105765309, 105791707, 105800218, 105800820.
* dITP => 2'-Deoxyinosine 5'-phosphate. dITP + H2O <=> 2'-Deoxyinosine 5'-phosphate + Diphosphate (R03531, EC 3.6.1.66). Catalysed by XTP/dITP diphosphohydrolase: 105800346.
* 2'-Deoxyinosine 5'-phosphate => Deoxyinosine. 2'-Deoxyinosine 5'-phosphate + H2O <=> Deoxyinosine + Orthophosphate (R12958, EC 3.1.3.5, 3.1.3.89). Catalysed by 5'/3'-nucleotidase: 105774531, 105774602, 105777014, 105784739, 105784740; 5'-deoxynucleotidase: 105780628, 105782958.
* ITP => IDP. ITP + H2O <=> IDP + Orthophosphate (R00719, EC 3.6.1.5). Catalysed by apyrase: 105764516, 105782617; apyrase: 105783326, 105804542.
* IDP <=> ITP. ATP + IDP <=> ADP + ITP (R00722, EC 2.7.4.6). Catalysed by nucleoside-diphosphate kinase: 105762134, 105765309, 105791707, 105800218, 105800820.
* IDP => IMP. IDP + H2O <=> IMP + Orthophosphate (R00961, EC 3.6.1.5). Catalysed by apyrase: 105764516, 105782617; apyrase: 105783326, 105804542.
* dAMP <=> dADP. ATP + dAMP <=> ADP + dADP (R01547, EC 2.7.4.3). Catalysed by adenylate kinase: 105764778, 105769463, 105770354, 105774117, 105776366, 105777552, 105779760, 105785856, 105786375, 105786400, 105800828; adenylate kinase: 105790502.
* dAMP => Deoxyadenosine. dAMP + H2O <=> Deoxyadenosine + Orthophosphate (R02088, EC 3.1.3.5, 3.1.3.89). Catalysed by 5'/3'-nucleotidase: 105774531, 105774602, 105777014, 105784739, 105784740; 5'-deoxynucleotidase: 105780628, 105782958.

Name of this pathway: Nucleotide metabolism - Gossypium raimondii
KEGG pathway gra01232
Class: Pathway map

Modules complete in this genome
* Adenine ribonucleotide biosynthesis, IMP => ADP,ATP (M00049)
* Guanine ribonucleotide biosynthesis, IMP => GDP,GTP (M00050)
* Pyrimidine ribonucleotide biosynthesis, UMP => UDP/UTP,CDP/CTP (M00052)
* Deoxyribonucleotide biosynthesis, ADP/GDP/CDP/UDP => dATP/dGTP/dCTP/dUTP (M00053)
* Pyrimidine deoxyribonucleotide biosynthesis, UDP => dTTP (M00938)
